Fructose and mannose metabolism in an organism or community that the file does not name
Subsystem of iCyn731 (Fxe/biomodels), a genome-scale metabolic model of an organism or community that the file does not name. It holds 7 reactions and 10 genes.
The model file names no subsystems; reactions are grouped by the subsystem or pathway that their identifiers have in BiGG, VMH, KEGG or MetaCyc, so a group may be only a fragment of its pathway.

reaction | equation | compartment | EC | gene rule | PMID
D-Mannose 6-phosphate 1,6-phosphomutase | D-mannose-6-phosphate <-> D-Mannose1-phosphate | cytosol | 5.4.2.8 | Cyan7425_1501 or Cyan7425_2223 | -
GDP:D-mannose-1-phosphate guanylyltransferase | GDP + D-Mannose1-phosphate -> H+ + Phosphate + GDP-mannose | cytosol | 2.7.7.22 | Cyan7425_3610 | -
GDPmannose 4,6-hydro-lyase | GDP-mannose -> H2O + GDP-4-dehydro-D-rhamnose | cytosol | 4.2.1.47 | Cyan7425_0211 or Cyan7425_1105 | -
GDP-L-fucose:NADP+ 4-oxidoreductase (3,5-epimerizing) | NADP + GDP-L-fucose <-> H+ + NADPH + GDP-4-dehydro-D-rhamnose | cytosol | 1.1.1.271 | Cyan7425_0212 | -
GTP:alpha-D-mannose-1-phosphate guanylyltransferase | H+ + GTP + D-Mannose1-phosphate -> PPi + GDP-mannose | cytosol | 2.7.7.13 | Cyan7425_1501 | -
D-Fructose 1-phosphate D-glyceraldehyde-3-phosphate-lyase | D-fructose-1-phosphate <-> Glycerone-phosphate + D-Glyceraldehyde | cytosol | 4.1.2.13 | Cyan7425_2029 | -
D-Glucitol:NAD+ 2-oxidoreductase | NAD + Sorbitol <-> NADH + H+ + D-Fructose | cytosol | 1.1.1.14 | Cyan7425_0626 or Cyan7425_1170 or Cyan7425_3872 | -

Genes: Cyan7425_3610, Cyan7425_1501, Cyan7425_0211, Cyan7425_1105, Cyan7425_2223, Cyan7425_2029, Cyan7425_0212, Cyan7425_0626, Cyan7425_1170, Cyan7425_3872